AGORA2 Campylobacter coli H9: Galactose metabolism
Organism: Campylobacter coli H9
4 reactions and 11 genes.

- 2-Dehydro-3-deoxy-D-galactonate 6-phosphate <=> Glyceraldehyde 3-phosphate + Pyruvate in the cytosol. 2-dehydro-3-deoxy-6-phosphogalactonate aldolase (EC 4.1.2.21), encoded by dba [WP_002779270.1] or dsbI [WP_002785429.1] or FOC43_RS05680 [WP_002780678.1] or CCO94_RS06870.
- D-Glucose 1-phosphate + H+ + UTP <=> Diphosphate + UDPglucose in the cytosol. UTP-Glucose-1-Phosphate Uridylyltransferase (EC 2.7.7.9), encoded by galU [WP_002779506.1] or CCO94_RS05270.
- UDPglucose <=> UDP-D-galactose(2-) in the cytosol. UDPglucose 4-Epimerase (EC 5.1.3.2), encoded by CCO94_RS03810 or CCO94_RS05565 or CCO94_RS05520 or WP_002844831.1.
- 1,4-Lactone + H2O <=> 4-Hydroxyacid + H+ in the cytosol. 1,4-Lactone hydroxyacylhydrolase, encoded by pth [WP_002778160.1].